AGORA2 Helicobacter bilis ATCC 43879: Transport, periplasmatic
Organism: Helicobacter bilis ATCC 43879
173 reactions.
Reactions are grouped by the subsystem they have in other AGORA2 strains.

- L-dopa [extracellular] <=> L-dopa [periplasm]. L-dopa diffusion extracellular to periplasm, no gene assigned.
- L-dopa [periplasm] + Dopamine [cytoplasm] <=> L-dopa [cytoplasm] + Dopamine [periplasm]. L-Dopa/Dopamine antiport, periplasmatic, no gene assigned.
- Dopamine [extracellular] <=> Dopamine [periplasm]. Dopamine diffusion extracellular to periplasm, no gene assigned.
- 7-Aminoclonazepam [extracellular] <=> 7-Aminoclonazepam [periplasm]. 7-Aminoclonazepam diffusion extracellular to periplasm, no gene assigned.
- 7-Aminoclonazepam [periplasm] <=> 7-Aminoclonazepam [cytoplasm]. 7-Aminoclonazepam transport, reversible, hypothetical reaction, periplasmatic, no gene assigned.
- Acetoacetate [extracellular] <=> Acetoacetate [periplasm]. acetoacetate diffusion extracellular to periplasm, no gene assigned.
- Acetoacetate [periplasm] + H+ [periplasm] <=> Acetoacetate [cytoplasm] + H+ [cytoplasm]. Acetoacetate Transport via Proton Symport, periplasmatic, no gene assigned.
- 2-Oxoglutarate [extracellular] <=> 2-Oxoglutarate [periplasm]. 2-Oxoglutarate diffusion extracellular to periplasm, no gene assigned.
- 2-Oxoglutarate [periplasm] + H+ [periplasm] <=> 2-Oxoglutarate [cytoplasm] + H+ [cytoplasm]. 2-oxoglutarate reversible transport via symport, periplasmatic, no gene assigned.
- L-alanyl-L-aspartate [extracellular] <=> L-alanyl-L-aspartate [periplasm]. L-alanyl-L-aspartate diffusion extracellular to periplasm, no gene assigned.
- L-alanyl-L-aspartate [periplasm] + ATP [cytoplasm] + H2O [cytoplasm] => ADP [cytoplasm] + L-alanyl-L-aspartate [cytoplasm] + H+ [cytoplasm] + phosphate [cytoplasm]. L-alanyl-L-aspartate transport via ABC system, periplasmatic, no gene assigned.
- L-alanyl-L-glutamine [extracellular] <=> L-alanyl-L-glutamine [periplasm]. L-alanyl-L-glutamine diffusion extracellular to periplasm, no gene assigned.
- L-alanyl-L-glutamine [periplasm] + ATP [cytoplasm] + H2O [cytoplasm] => ADP [cytoplasm] + L-alanyl-L-glutamine [cytoplasm] + H+ [cytoplasm] + phosphate [cytoplasm]. L-alanyl-L-glutamine transport via ABC system, periplasmatic, no gene assigned.
- L-alanyl-L-glutamate [extracellular] <=> L-alanyl-L-glutamate [periplasm]. L-alanyl-L-glutamate diffusion extracellular to periplasm, no gene assigned.
- L-alanyl-L-glutamate [periplasm] + ATP [cytoplasm] + H2O [cytoplasm] => ADP [cytoplasm] + L-alanyl-L-glutamate [cytoplasm] + H+ [cytoplasm] + phosphate [cytoplasm]. L-alanyl-L-glutamate transport via ABC system, periplasmatic, no gene assigned.
- L-alanylglycine [extracellular] <=> L-alanylglycine [periplasm]. L-alanylglycine diffusion extracellular to periplasm, no gene assigned.
- L-alanylglycine [periplasm] + ATP [cytoplasm] + H2O [cytoplasm] => ADP [cytoplasm] + L-alanylglycine [cytoplasm] + H+ [cytoplasm] + phosphate [cytoplasm]. L-alanylglycine transport via ABC system, periplasmatic, no gene assigned.
- L-alanyl-L-histidine [extracellular] <=> L-alanyl-L-histidine [periplasm]. L-alanyl-L-histidine diffusion extracellular to periplasm, no gene assigned.
- L-alanyl-L-histidine [periplasm] + ATP [cytoplasm] + H2O [cytoplasm] => ADP [cytoplasm] + L-alanyl-L-histidine [cytoplasm] + H+ [cytoplasm] + phosphate [cytoplasm]. L-alanyl-L-histidine transport via ABC system, periplasmatic, no gene assigned.
- L-alanyl-L-leucine [extracellular] <=> L-alanyl-L-leucine [periplasm]. L-alanyl-L-leucine diffusion extracellular to periplasm, no gene assigned.
- L-alanyl-L-leucine [periplasm] + ATP [cytoplasm] + H2O [cytoplasm] => ADP [cytoplasm] + L-alanyl-L-leucine [cytoplasm] + H+ [cytoplasm] + phosphate [cytoplasm]. L-alanyl-L-leucine transport via ABC system, periplasmatic, no gene assigned.
- L-alanyl-L-threonine [extracellular] <=> L-alanyl-L-threonine [periplasm]. L-alanyl-L-threonine diffusion extracellular to periplasm, no gene assigned.
- L-alanyl-L-threonine [periplasm] + ATP [cytoplasm] + H2O [cytoplasm] => ADP [cytoplasm] + L-alanyl-L-threonine [cytoplasm] + H+ [cytoplasm] + phosphate [cytoplasm]. L-alanyl-L-threonine transport via ABC system, periplasmatic, no gene assigned.
- 7-Amino Nitrozepam [extracellular] <=> 7-Amino Nitrozepam [periplasm]. 7-Amino Nitrozepam diffusion extracellular to periplasm, no gene assigned.
- 7-Amino Nitrozepam [periplasm] <=> 7-Amino Nitrozepam [cytoplasm]. 7-Amino Nitrozepam transport, reversible, hypothetical reaction, periplasmatic, no gene assigned.
- L-asparagine [extracellular] <=> L-asparagine [periplasm]. L-asparagine diffusion extracellular to periplasm, no gene assigned.
- L-asparagine [periplasm] + H+ [periplasm] <=> L-asparagine [cytoplasm] + H+ [cytoplasm]. L-asparagine reversible transport via proton symport, periplasmatic, no gene assigned.
- arsenite [extracellular] <=> arsenite [periplasm]. arsenite diffusion extracellular to periplasm, no gene assigned.
- arsenite [periplasm] <=> arsenite [cytoplasm]. arsenite transport via diffusion, periplasmatic, no gene assigned.
- arsenate [extracellular] <=> arsenate [periplasm]. arsenate diffusion extracellular to periplasm, no gene assigned.
- arsenate [periplasm] <=> arsenate [cytoplasm]. Arsenate transport via permease, periplasmatic, no gene assigned.
- L-aspartate [extracellular] <=> L-aspartate [periplasm]. L-aspartate diffusion extracellular to periplasm, no gene assigned.
- L-aspartate [periplasm] + 3 H+ [periplasm] => L-aspartate [cytoplasm] + 3 H+ [cytoplasm]. L-asparate transport via proton symport (3 H), periplasmatic, no gene assigned.
- Butyrate [extracellular] <=> Butyrate [periplasm]. butyrate diffusion extracellular to periplasm, no gene assigned.
- Butyrate [periplasm] + H+ [periplasm] => Butyrate [cytoplasm] + H+ [cytoplasm]. Butyrate transport via proton symport, periplasmatic, no gene assigned.
- Benzamide [periplasm] + H+ [periplasm] <=> Benzamide [cytoplasm] + H+ [cytoplasm]. Benzamide transport via proton symport, periplasm, no gene assigned.
- benzoate [cytoplasm] => benzoate [periplasm]. beta-glucuronidase reaction product export Benzoate, periplasmatic, no gene assigned.
- benzoate [extracellular] <=> benzoate [periplasm]. benzoate diffusion extracellular to periplasm, no gene assigned.
- calcium(2+) [extracellular] <=> calcium(2+) [periplasm]. calcium(2+) diffusion extracellular to periplasm (EC 3.6.3.8), no gene assigned.
- ATP [cytoplasm] + calcium(2+) [periplasm] + H2O [cytoplasm] => ADP [cytoplasm] + calcium(2+) [cytoplasm] + H+ [cytoplasm] + phosphate [cytoplasm]. calcium transport via ABC system, periplasmatic (EC 3.6.3, 3.6.3.8), no gene assigned.
- ATP [cytoplasm] + Cadmium [cytoplasm] + H2O [cytoplasm] => ADP [cytoplasm] + Cadmium [periplasm] + H+ [cytoplasm] + phosphate [cytoplasm]. cadmium transport out via ABC system, periplasmatic, no gene assigned.
- Cadmium [extracellular] <=> Cadmium [periplasm]. Cadmium diffusion extracellular to periplasm, no gene assigned.
- L-cysteinylglycine [extracellular] <=> L-cysteinylglycine [periplasm]. L-cysteinylglycine diffusion extracellular to periplasm, no gene assigned.
- ATP [cytoplasm] + L-cysteinylglycine [periplasm] + H2O [cytoplasm] => ADP [cytoplasm] + L-cysteinylglycine [cytoplasm] + H+ [cytoplasm] + phosphate [cytoplasm]. L-cysteinylglycine transport via ABC system, periplasmatic, no gene assigned.
- Chloramphenicol [extracellular] <=> Chloramphenicol [periplasm]. Chloramphenicol diffusion extracellular to periplasm, no gene assigned.
- Chloramphenicol [periplasm] <=> Chloramphenicol [cytoplasm]. Chloramphenicol transport, reversible, hypothetical reaction, periplasmatic, no gene assigned.
- Chloride [extracellular] <=> Chloride [periplasm]. Chloride diffusion extracellular to periplasm, no gene assigned.
- Chloride [periplasm] <=> Chloride [cytoplasm]. Major Facilitator(MFS) TCDB:2.A.1.14.6, periplasmatic, no gene assigned.
- CO2 [extracellular] <=> CO2 [periplasm]. carbon dioxide diffusion extracellular to periplasm, no gene assigned.
- CO2 [periplasm] <=> CO2 [cytoplasm]. CO2 Transporter via Diffusion, periplasmatic, no gene assigned.
- Co2+ [extracellular] <=> Co2+ [periplasm]. Co2+ diffusion extracellular to periplasm, no gene assigned.
- Co2+ [cytoplasm] <=> Co2+ [periplasm]. cobalt transport in/out via permease (no H+), periplasmatic, no gene assigned.
- Cu2+ [extracellular] <=> Cu2+ [periplasm]. Cu2+ diffusion extracellular to periplasm, no gene assigned.
- ATP [cytoplasm] + Cu2+ [periplasm] + H2O [cytoplasm] => ADP [cytoplasm] + Cu2+ [cytoplasm] + H+ [cytoplasm] + phosphate [cytoplasm]. Copper transport via ABC system, periplasmatic, no gene assigned.
- ATP [cytoplasm] + Cu2+ [cytoplasm] + H2O [cytoplasm] => ADP [cytoplasm] + Cu2+ [periplasm] + H+ [cytoplasm] + phosphate [cytoplasm]. Copper export via ATPase, periplasmatic, no gene assigned.
- Clonazepam [extracellular] <=> Clonazepam [periplasm]. Clonazepam diffusion extracellular to periplasm, no gene assigned.
- Clonazepam [periplasm] <=> Clonazepam [cytoplasm]. Clonazepam transport, reversible, hypothetical reaction, periplasmatic, no gene assigned.
- laurate [extracellular] <=> laurate [periplasm]. laurate diffusion extracellular to periplasm, no gene assigned.
- laurate [periplasm] <=> laurate [cytoplasm]. Fatty acid (dodecanoate) transport via facilitated irreversible diffusion, periplasmatic, no gene assigned.
- Fe2+ [extracellular] <=> Fe2+ [periplasm]. Fe2+ diffusion extracellular to periplasm, no gene assigned.
- ATP [cytoplasm] + Fe2+ [periplasm] + H2O [cytoplasm] => ADP [cytoplasm] + Fe2+ [cytoplasm] + H+ [cytoplasm] + phosphate [cytoplasm]. iron (II) transport via ABC system, periplasmatic, no gene assigned.
- Fe3+ [extracellular] <=> Fe3+ [periplasm]. Fe3+ diffusion extracellular to periplasm, no gene assigned.
- ATP [cytoplasm] + Fe3+ [periplasm] + H2O [cytoplasm] => ADP [cytoplasm] + Fe3+ [cytoplasm] + H+ [cytoplasm] + phosphate [cytoplasm]. iron (III) transport via ABC system, periplasmatic (EC 3.6.3.30), no gene assigned.
- Fumarate [extracellular] <=> Fumarate [periplasm]. Fumarate diffusion extracellular to periplasm, no gene assigned.
- Fumarate [periplasm] + H+ [periplasm] <=> Fumarate [cytoplasm] + H+ [cytoplasm]. fumarate reversible transport via symport, periplasmatic, no gene assigned.
- L-glutamate [extracellular] <=> L-glutamate [periplasm]. L-glutamate diffusion extracellular to periplasm, no gene assigned.
- L-glutamate [periplasm] + Sodium [periplasm] <=> L-glutamate [cytoplasm] + Sodium [cytoplasm]. Na+/glutamate symport (reversible), periplasmatic, no gene assigned.
- Glycyl-L-asparagine [extracellular] <=> Glycyl-L-asparagine [periplasm]. Glycyl-L-asparagine diffusion extracellular to periplasm, no gene assigned.
- ATP [cytoplasm] + Glycyl-L-asparagine [periplasm] + H2O [cytoplasm] => ADP [cytoplasm] + Glycyl-L-asparagine [cytoplasm] + H+ [cytoplasm] + phosphate [cytoplasm]. Glycyl-L-asparagine transport via ABC system, periplasmatic, no gene assigned.
- Glycyl-L-aspartate [extracellular] <=> Glycyl-L-aspartate [periplasm]. Glycyl-L-aspartate diffusion extracellular to periplasm, no gene assigned.
- ATP [cytoplasm] + Glycyl-L-aspartate [periplasm] + H2O [cytoplasm] => ADP [cytoplasm] + Glycyl-L-aspartate [cytoplasm] + H+ [cytoplasm] + phosphate [cytoplasm]. Glycyl-L-aspartate transport via ABC system, periplasmatic, no gene assigned.
- Gly-Cys [extracellular] <=> Gly-Cys [periplasm]. Gly-Cys diffusion extracellular to periplasm, no gene assigned.
- ATP [cytoplasm] + Gly-Cys [periplasm] + H2O [cytoplasm] => ADP [cytoplasm] + Gly-Cys [cytoplasm] + H+ [cytoplasm] + phosphate [cytoplasm]. Gly-Cys ABC transporter, periplasmatic, no gene assigned.
- Glycyl-L-glutamine [extracellular] <=> Glycyl-L-glutamine [periplasm]. Glycyl-L-glutamine diffusion extracellular to periplasm, no gene assigned.
- ATP [cytoplasm] + Glycyl-L-glutamine [periplasm] + H2O [cytoplasm] => ADP [cytoplasm] + Glycyl-L-glutamine [cytoplasm] + H+ [cytoplasm] + phosphate [cytoplasm]. Glycyl-L-glutamine transport via ABC system, periplasmatic, no gene assigned.
- Glycyl-L-glutamate [extracellular] <=> Glycyl-L-glutamate [periplasm]. Glycyl-L-glutamate diffusion extracellular to periplasm, no gene assigned.
- ATP [cytoplasm] + Glycyl-L-glutamate [periplasm] + H2O [cytoplasm] => ADP [cytoplasm] + Glycyl-L-glutamate [cytoplasm] + H+ [cytoplasm] + phosphate [cytoplasm]. Glycyl-L-glutamate transport via ABC system, periplasmatic, no gene assigned.
- Glycylleucine [extracellular] <=> Glycylleucine [periplasm]. Glycylleucine diffusion extracellular to periplasm, no gene assigned.
- Glycylleucine [periplasm] + H+ [periplasm] => Glycylleucine [cytoplasm] + H+ [cytoplasm]. Transport of Glycylleucine by the Apical Pept1 Amino Acid Transporters, periplasmatic, no gene assigned.
- Glycyl-L-methionine [extracellular] <=> Glycyl-L-methionine [periplasm]. Glycyl-L-methionine diffusion extracellular to periplasm, no gene assigned.
- ATP [cytoplasm] + Glycyl-L-methionine [periplasm] + H2O [cytoplasm] => ADP [cytoplasm] + Glycyl-L-methionine [cytoplasm] + H+ [cytoplasm] + phosphate [cytoplasm]. Glycyl-L-methionine transport via ABC system, periplasmatic, no gene assigned.
- Glycylphenylalanine [extracellular] <=> Glycylphenylalanine [periplasm]. Glycylphenylalanine diffusion extracellular to periplasm, no gene assigned.
- ATP [cytoplasm] + Glycylphenylalanine [periplasm] + H2O [cytoplasm] => ADP [cytoplasm] + Glycylphenylalanine [cytoplasm] + H+ [cytoplasm] + phosphate [cytoplasm]. Glycyl-L-phenylalanine transport via ABC system, periplasmatic, no gene assigned.
- Glycylproline [extracellular] <=> Glycylproline [periplasm]. Glycylproline diffusion extracellular to periplasm, no gene assigned.
- ATP [cytoplasm] + Glycylproline [periplasm] + H2O [cytoplasm] => ADP [cytoplasm] + Glycylproline [cytoplasm] + H+ [cytoplasm] + phosphate [cytoplasm]. Glycyl-L-proline transport via ABC system, periplasmatic, no gene assigned.
- Glycyl-L-tyrosine [extracellular] <=> Glycyl-L-tyrosine [periplasm]. Glycyl-L-tyrosine diffusion extracellular to periplasm, no gene assigned.
- ATP [cytoplasm] + Glycyl-L-tyrosine [periplasm] + H2O [cytoplasm] => ADP [cytoplasm] + Glycyl-L-tyrosine [cytoplasm] + H+ [cytoplasm] + phosphate [cytoplasm]. Glycyl-L-tyrosine transport via ABC system, periplasmatic, no gene assigned.
- H2O [extracellular] <=> H2O [periplasm]. Water diffusion extracellular to periplasm, no gene assigned.
- H2O [periplasm] <=> H2O [cytoplasm]. H2O Transport via Diffusion, periplasmatic, no gene assigned.
- ATP [cytoplasm] + H2O [cytoplasm] + Hg2+ [cytoplasm] => ADP [cytoplasm] + H+ [cytoplasm] + Hg2+ [periplasm] + phosphate [cytoplasm]. Mercury (Hg+2) ABC transporter, periplasmatic, no gene assigned.
- Hg2+ [extracellular] <=> Hg2+ [periplasm]. Hg2+ diffusion extracellular to periplasm, no gene assigned.
- L-histidine [extracellular] <=> L-histidine [periplasm]. L-histidine diffusion extracellular to periplasm, no gene assigned.
- H+ [periplasm] + L-histidine [periplasm] <=> H+ [cytoplasm] + L-histidine [cytoplasm]. L-histidine reversible transport via proton symport, periplasmatic, no gene assigned.
- H+ [extracellular] <=> H+ [periplasm]. proton diffusion extracellular to periplasm, no gene assigned.
- potassium [extracellular] <=> potassium [periplasm]. potassium diffusion extracellular to periplasm, no gene assigned.
- potassium [periplasm] <=> potassium [cytoplasm]. potassium transport via uniport reversible (facilitated diffusion), periplasmatic, no gene assigned.
- H+ [periplasm] + potassium [cytoplasm] => H+ [cytoplasm] + potassium [periplasm]. potassium proton antiporter irreversible, periplasmatic, no gene assigned.
- L-lactate [extracellular] <=> L-lactate [periplasm]. L-lactate diffusion extracellular to periplasm, no gene assigned.
- H+ [periplasm] + L-lactate [periplasm] <=> H+ [cytoplasm] + L-lactate [cytoplasm]. L-Lactate Reversible Transport via Proton Symport, periplasmatic, no gene assigned.
- L-lysine [extracellular] <=> L-lysine [periplasm]. L-lysine diffusion extracellular to periplasm, no gene assigned.
- H+ [periplasm] + L-lysine [cytoplasm] <=> H+ [cytoplasm] + L-lysine [periplasm]. L-lysine transport out via proton antiport reversible, periplasmatic, no gene assigned.
- L-malate [extracellular] <=> L-malate [periplasm]. (S)-malate(2-) diffusion extracellular to periplasm, no gene assigned.
- L-malate [periplasm] + Sodium [periplasm] <=> L-malate [cytoplasm] + Sodium [cytoplasm]. na1[c]/malate symporter, periplasmatic, no gene assigned.
- H+ [periplasm] + L-malate [periplasm] => H+ [cytoplasm] + L-malate [cytoplasm]. L malate transport in via proton symport, periplasmatic, no gene assigned.
- methanol [extracellular] <=> methanol [periplasm]. methanol diffusion extracellular to periplasm, no gene assigned.
- methanol [periplasm] <=> methanol [cytoplasm]. Methanol Diffusion, periplasmatic, no gene assigned.
- L-methionyl-L-alanine [extracellular] <=> L-methionyl-L-alanine [periplasm]. L-methionyl-L-alanine diffusion extracellular to periplasm, no gene assigned.
- ATP [cytoplasm] + H2O [cytoplasm] + L-methionyl-L-alanine [periplasm] => ADP [cytoplasm] + H+ [cytoplasm] + L-methionyl-L-alanine [cytoplasm] + phosphate [cytoplasm]. L-methionyl-L-alanine transport via ABC system, periplasmatic, no gene assigned.
- L-methionine-R-sulfoxide [extracellular] <=> L-methionine-R-sulfoxide [periplasm]. L-methionine-R-sulfoxide diffusion extracellular to periplasm, no gene assigned.
- ATP [cytoplasm] + H2O [cytoplasm] + L-methionine-R-sulfoxide [periplasm] => ADP [cytoplasm] + H+ [cytoplasm] + L-methionine-R-sulfoxide [cytoplasm] + phosphate [cytoplasm]. L-methionine R-oxide transport via ABC system, periplasmatic, no gene assigned.
- L-Methionine Sulfoxide [extracellular] <=> L-Methionine Sulfoxide [periplasm]. L-Methionine Sulfoxide diffusion extracellular to periplasm, no gene assigned.
- ATP [cytoplasm] + H2O [cytoplasm] + L-Methionine Sulfoxide [periplasm] => ADP [cytoplasm] + H+ [cytoplasm] + L-Methionine Sulfoxide [cytoplasm] + phosphate [cytoplasm]. L-methionine S-oxide transport via ABC system, periplasmatic, no gene assigned.
- D-Methionine [extracellular] <=> D-Methionine [periplasm]. D-Methionine diffusion extracellular to periplasm, no gene assigned.
- ATP [cytoplasm] + H2O [cytoplasm] + D-Methionine [periplasm] => ADP [cytoplasm] + H+ [cytoplasm] + D-Methionine [cytoplasm] + phosphate [cytoplasm]. D-methionine transport via ABC system, periplasmatic, no gene assigned.
- L-methionine [extracellular] <=> L-methionine [periplasm]. L-methionine diffusion extracellular to periplasm, no gene assigned.
- ATP [cytoplasm] + H2O [cytoplasm] + L-methionine [periplasm] => ADP [cytoplasm] + H+ [cytoplasm] + L-methionine [cytoplasm] + phosphate [cytoplasm]. L-methionine transport via ABC system, periplasmatic, no gene assigned.
- magnesium [extracellular] <=> magnesium [periplasm]. magnesium diffusion extracellular to periplasm, no gene assigned.
- ATP [cytoplasm] + H2O [cytoplasm] + magnesium [periplasm] => ADP [cytoplasm] + H+ [cytoplasm] + magnesium [cytoplasm] + phosphate [cytoplasm]. magnesium transport via ABC system, periplasmatic, no gene assigned.
- magnesium [cytoplasm] <=> magnesium [periplasm]. magnesium transport in/out via permease (no H+), periplasmatic, no gene assigned.
- Menaquinone 8 [cytoplasm] <=> Menaquinone 8 [periplasm]. Menaquinone Secretion/ Uptake (Menaquinone 8), periplasmatic, no gene assigned.
- Menaquinone 8 [extracellular] <=> Menaquinone 8 [periplasm]. Menaquinone 8 diffusion extracellular to periplasm, no gene assigned.
- Mn2+ [extracellular] <=> Mn2+ [periplasm]. Mn2+ diffusion extracellular to periplasm, no gene assigned.
- ATP [cytoplasm] + H2O [cytoplasm] + Mn2+ [periplasm] => ADP [cytoplasm] + H+ [cytoplasm] + Mn2+ [cytoplasm] + phosphate [cytoplasm]. manganese transport via ABC system, periplasmatic, no gene assigned.
- Sodium [extracellular] <=> Sodium [periplasm]. Sodium diffusion extracellular to periplasm, no gene assigned.
- H+ [periplasm] + Sodium [cytoplasm] => H+ [cytoplasm] + Sodium [periplasm]. sodium transport out via proton antiport, periplasmatic, no gene assigned.
- Nitrosochloramphenicol [extracellular] <=> Nitrosochloramphenicol [periplasm]. Nitrosochloramphenicol diffusion extracellular to periplasm, no gene assigned.
- Nitrosochloramphenicol [periplasm] <=> Nitrosochloramphenicol [cytoplasm]. Nitrosochloramphenicol transport, reversible, hypothetical reaction, periplasmatic, no gene assigned.
- Ammonium [periplasm] <=> Ammonium [cytoplasm]. Transport of Ammonium ion, periplasmatic, no gene assigned.
- Ammonium [extracellular] <=> Ammonium [periplasm]. Ammonium diffusion extracellular to periplasm, no gene assigned.
- NMN [extracellular] <=> NMN [periplasm]. NMN diffusion extracellular to periplasm, no gene assigned.
- NMN [periplasm] => NMN [cytoplasm]. NMN permease, periplasmatic, no gene assigned.
- Nitrazepam, Benzalin, Neozepam [extracellular] <=> Nitrazepam, Benzalin, Neozepam [periplasm]. Nitrazepam, Benzalin, Neozepam diffusion extracellular to periplasm, no gene assigned.
- Nitrazepam, Benzalin, Neozepam [periplasm] <=> Nitrazepam, Benzalin, Neozepam [cytoplasm]. Nitrazepam transport, reversible, hypothetical reaction, periplasmatic, no gene assigned.
- O2 [extracellular] <=> O2 [periplasm]. O2 diffusion extracellular to periplasm, no gene assigned.
- O2 [periplasm] <=> O2 [cytoplasm]. O2 Transport (Diffusion), periplasmatic, no gene assigned.
- Lead [extracellular] <=> Lead [periplasm]. Lead diffusion extracellular to periplasm, no gene assigned.
- ATP [cytoplasm] + H2O [cytoplasm] + Lead [cytoplasm] => ADP [cytoplasm] + H+ [cytoplasm] + Lead [periplasm] + phosphate [cytoplasm]. Lead (Pb+2) ABC transporter, periplasmatic, no gene assigned.
- L-phenylalanine [extracellular] <=> L-phenylalanine [periplasm]. L-phenylalanine diffusion extracellular to periplasm, no gene assigned.
- H+ [periplasm] + L-phenylalanine [periplasm] <=> H+ [cytoplasm] + L-phenylalanine [cytoplasm]. L-phenylalanine reversible transport via proton symport, periplasmatic, no gene assigned.
- Pimelate [extracellular] <=> Pimelate [periplasm]. Pimelate diffusion extracellular to periplasm, no gene assigned.
- Pimelate [periplasm] <=> Pimelate [cytoplasm]. pimelate transport via diffusion, reversible, periplasmatic, no gene assigned.
- ATP [cytoplasm] + H2O [cytoplasm] + phosphate [periplasm] => ADP [cytoplasm] + H+ [cytoplasm] + 2 phosphate [cytoplasm]. phosphate transport via ABC system, periplasmatic, no gene assigned.
- H+ [periplasm] + phosphate [periplasm] => H+ [cytoplasm] + phosphate [cytoplasm]. PIt6b irreversible, periplasmatic, no gene assigned.
- 3 Sodium [periplasm] + phosphate [periplasm] => 3 Sodium [cytoplasm] + phosphate [cytoplasm]. PIt7ir, periplasmatic, no gene assigned.
- phosphate [extracellular] <=> phosphate [periplasm]. hydrogenphosphate diffusion extracellular to periplasm, no gene assigned.
- (R)-Pantothenate [extracellular] <=> (R)-Pantothenate [periplasm]. (R)-Pantothenate diffusion extracellular to periplasm, no gene assigned.
- Sodium [periplasm] + (R)-Pantothenate [periplasm] => Sodium [cytoplasm] + (R)-Pantothenate [cytoplasm]. Pantothenate sodium symporter, periplasmatic, no gene assigned.
- Propionate [extracellular] <=> Propionate [periplasm]. propionate diffusion extracellular to periplasm, no gene assigned.
- H+ [periplasm] + Propionate [periplasm] => H+ [cytoplasm] + Propionate [cytoplasm]. propionate transport in via proton symport irreversible, periplasmatic, no gene assigned.
- H+ [cytoplasm] + Diphosphate [cytoplasm] => H+ [periplasm] + Diphosphate [periplasm]. Diphosphate export via proton symport, periplasmatic, no gene assigned.
- Diphosphate [extracellular] <=> Diphosphate [periplasm]. Diphosphate diffusion extracellular to periplasm, no gene assigned.
- L-proline [extracellular] <=> L-proline [periplasm]. L-proline diffusion extracellular to periplasm, no gene assigned.
- Sodium [periplasm] + L-proline [periplasm] <=> Sodium [cytoplasm] + L-proline [cytoplasm]. proline transporter, periplasmatic, no gene assigned.
- Pyridoxal [extracellular] <=> Pyridoxal [periplasm]. Pyridoxal diffusion extracellular to periplasm, no gene assigned.
- Pyridoxal [periplasm] <=> Pyridoxal [cytoplasm]. Transport of Pyridoxal , periplasmatic, no gene assigned.
- L-serine [extracellular] <=> L-serine [periplasm]. L-serine diffusion extracellular to periplasm, no gene assigned.
- H+ [periplasm] + L-serine [periplasm] => H+ [cytoplasm] + L-serine [cytoplasm]. Major Facilitator (Mfs) Tcdb:2.A.18.8.1, periplasmatic, no gene assigned.
- L-serine [periplasm] <=> L-serine [cytoplasm]. Major Facilitator (Mfs) Tcdb:2.A.1.44.1, periplasmatic, no gene assigned.
- sulfate [extracellular] <=> sulfate [periplasm]. sulfate diffusion extracellular to periplasm, no gene assigned.
- H+ [periplasm] + sulfate [periplasm] <=> H+ [cytoplasm] + sulfate [cytoplasm]. sulfate transport in via proton symport, periplasmatic, no gene assigned.
- Succinate [extracellular] <=> Succinate [periplasm]. Succinate diffusion extracellular to periplasm, no gene assigned.
- 3 H+ [periplasm] + Succinate [periplasm] => 3 H+ [cytoplasm] + Succinate [cytoplasm]. Succintate transport via proton symport (3 H), periplasmatic, no gene assigned.
- H+ [periplasm] + Succinate [periplasm] <=> H+ [cytoplasm] + Succinate [cytoplasm]. succinate transport via proton symport, periplasmatic, no gene assigned.
- L-tryptophan [extracellular] <=> L-tryptophan [periplasm]. L-tryptophan diffusion extracellular to periplasm, no gene assigned.
- H+ [periplasm] + L-tryptophan [periplasm] <=> H+ [cytoplasm] + L-tryptophan [cytoplasm]. L-tryptophan reversible transport via proton symport, periplasmatic, no gene assigned.
- tetradecanoate (n-C14:0) [extracellular] <=> tetradecanoate (n-C14:0) [periplasm]. tetradecanoate (n-C14:0) diffusion extracellular to periplasm, no gene assigned.
- tetradecanoate (n-C14:0) [periplasm] <=> tetradecanoate (n-C14:0) [cytoplasm]. Tetradecanoate (Transport), periplasmatic, no gene assigned.
- L-tyrosine [extracellular] <=> L-tyrosine [periplasm]. L-tyrosine diffusion extracellular to periplasm, no gene assigned.
- H+ [periplasm] + L-tyrosine [periplasm] <=> H+ [cytoplasm] + L-tyrosine [cytoplasm]. L-tyrosine reversible transport via proton symport, periplasmatic, no gene assigned.
- Urea [extracellular] <=> Urea [periplasm]. Urea diffusion extracellular to periplasm, no gene assigned.
- Urea [periplasm] <=> Urea [cytoplasm]. Urea Transport via Facilitate Diffusion, periplasmatic, no gene assigned.
- Zinc [extracellular] <=> Zinc [periplasm]. Zinc diffusion extracellular to periplasm, no gene assigned.
- ATP [cytoplasm] + H2O [cytoplasm] + Zinc [periplasm] => ADP [cytoplasm] + H+ [cytoplasm] + phosphate [cytoplasm] + Zinc [cytoplasm]. zinc transport via ABC system, periplasmatic (EC 3.6.3.5), no gene assigned.